Organism: Saccharomyces cerevisiae
Category: Metabolite Pathway / Metabolic

Reactions
1. Hydrogen Ion + Glycerone phosphate + NADPH => NADP + Glycerol 3-phosphate
2. (2E)-Hexadecenoyl-CoA + Glycerol 3-phosphate => Coenzyme A + 1-palmitoylglycerol 3-phosphate; catalysed by Glycerol-3-phosphate O-acyltransferase (GPT2, SCT1)
3. Palmityl-CoA + 1-palmitoylglycerol 3-phosphate => Coenzyme A + PA(10:0/16:0); catalysed by oleoyl-CoA: lysophosphatidate acyltransferase (LOA1, ALE1, TGL4, SLC1, TGL5)
4. Transport: PA(10:0/16:0) [Mitochondrial Outer Membrane] => PA(10:0/16:0) [Inner Membrane]; transporter: Ups1/Mdm35p heterodimer (UPS1, MDM35)
5. Transport: PA(10:0/16:0) [Endoplasmic Reticulum] => PA(10:0/16:0) [Mitochondrial Outer Membrane]; transporter: ERMES COMPLEX (MMM1, MDM12, MDM10, MDM34)
6. PA(10:0/16:0) + Cytidine triphosphate + Hydrogen Ion => CDP-DG(10:0/16:0) + Pyrophosphate; catalysed by Phosphatidate cytidylyltransferase (CDS1, TAM41); EC 2.7.7.41
7. CDP-DG(10:0/16:0) + Glycerol 3-phosphate => Cytidine monophosphate + PGP(16:0/16:0) + Hydrogen Ion; catalysed by CDP-diacylglycerol--glycerol-3-phosphate 3-phosphatidyltransferase (PGS1); EC 2.7.8.5
8. Water + PGP(16:0/16:0) => PG(16:0/16:0) + Phosphate; catalysed by Phosphatidylglycerophosphatase GEP4, mitochondrial (GEP4); EC 3.1.3.27
9. PG(16:0/16:0) + CDP-DG(20:1(13Z)/26:1(9Z)) => Cytidine monophosphate + Hydrogen Ion + CL(10:0/16:0/20:1(13Z)/26:1(9Z)); catalysed by Cardiolipin synthase (CMP-forming) (CRD1); EC 2.7.8.41
10. CL(10:0/16:0/20:1(13Z)/26:1(9Z)) => CL(10:0/16:0/20:1(13Z)/26:1(9Z)) (the change is not specified)
11. CL(10:0/16:0/20:1(13Z)/26:1(9Z)) => 1-MLCL(0:0/10:0/16:0/20:1(13Z)); catalysed by lipase Cldp1 (CENPK1137D_3078)
12. 1-MLCL(0:0/10:0/16:0/20:1(13Z)) => 2-MLCL(16:0/16:0/16:0/0:0)
13. 2-MLCL(16:0/16:0/16:0/0:0) => 2-MLCL(16:0/16:0/16:0/0:0) (the change is not specified)
14. 2-MLCL(16:0/16:0/16:0/0:0) => CL(10:0/16:0/20:1(13Z)/26:1(9Z)); catalysed by transacylase Taz1p (CENPK1137D_1833)

Proteins
Glycerol-3-phosphate O-acyltransferase 2 (GPT2, P36148); Glycerol-3-phosphate O-acyltransferase 1 (SCT1, P32784); acyl-CoA:lyso-phospholipid acyltransferase (ALE1, Q08548); Probable 1-acyl-sn-glycerol-3-phosphate acyltransferase (SLC1, P33333); Lipase 4 (TGL4, P36165); Lysophosphatidic acid:oleoyl-CoA acyltransferase 1 (LOA1, Q06508); Lipase 5 (TGL5, Q12043); CDP-diacylglycerol--glycerol-3-phosphate 3-phosphatidyltransferase (PGS1, P25578); Phosphatidate cytidylyltransferase, mitochondrial (TAM41, P53230); Phosphatidylglycerophosphatase GEP4, mitochondrial (GEP4, P38812); Protein UPS1, mitochondrial (UPS1, Q05776); Mitochondrial distribution and morphology protein 34 (MDM34, P53083); Phosphatidate cytidylyltransferase (CDS1, P38221); Mitochondrial distribution and morphology protein 35 (MDM35, O60200); Maintenance of mitochondrial morphology protein 1 (MMM1, P41800); Mitochondrial distribution and morphology protein 10 (MDM10, P18409); Mitochondrial distribution and morphology protein 12 (MDM12, Q92328); Cardiolipin synthase (CMP-forming) (CRD1, Q07560); lipase Cldp1 (CENPK1137D_3078, N1P9W4); transacylase Taz1p (CENPK1137D_1833, N1NWI7)

Metabolites
(2E)-Hexadecenoyl-CoA; 1-MLCL(0:0/10:0/16:0/20:1(13Z)); 1-palmitoylglycerol 3-phosphate; 2-MLCL(16:0/16:0/16:0/0:0); CDP-DG(10:0/16:0); CDP-DG(20:1(13Z)/26:1(9Z)); CL(10:0/16:0/20:1(13Z)/26:1(9Z)); Coenzyme A; Cytidine monophosphate; Cytidine triphosphate; Glycerol 3-phosphate; Glycerone phosphate; Hydrogen Ion; NADP; NADPH; PA(10:0/16:0); PG(16:0/16:0); PGP(16:0/16:0); Palmityl-CoA; Phosphate; Pyrophosphate; Water

Summary
The biosynthesis of cardiolipin (CL) begins in the endoplasmic reticulum. Glycerone phosphate interacts with an NADPH resulting in the release of NADP and glycerol 3-phosphate. Glycerol 3-phosphate reacts with glycerol-3-phosphate O-acyltransferase resulting in the release of 1-acyl-sn-glycerol 3-phosphate (lysophosphatidic acid or LysoPA). The resulting compound reacts with an acyl-CoA via lysophosphatidate acyltransferase, resulting in the release of a phosphatidic acid (PA or 1,2-diacyl-sn-glycerol 3-phosphate). Phosphatidic acid is transported to the mitochondrial outer membrane. Once in, it gets transported into the mitochondrial inner membrane. The phosphatidic acid reacts with cytidine triphosphate through a phosphatidate cytidyltransferase resulting in the release of a CDP-diacylglycerol (CDP-DG). The resulting compound reacts with a glycerol 3-phosphate through a CDP-diacylglycerol-glycerol-3-phosphate 3-phosphatidyltransferase resulting in the release of cytidine monophosphate and phosphatidylglycerophosphate (PGP). PGP reacts with phosphatidylglycerophosphatase GEP4 resulting in the release of phosphatidylglycerol (PG). PG reacts with a CDP-DG through a cardiolipin synthase resulting in the release of CL and cytidine monophosphate. Cardiolipin remodelling begins with the removal of an acyl chain to form 1-monolysocardiolipin (1-MLCL) via the lipase Cld1p. This is followed by the enzyme Taz1p transferring an acyl chain from a phospholipid (e.g. phosphatidylcholine) to reform cardiolipin.

References
PMID 8196651, PMID 7961476, PMID 15210723, PMID 7476212, PMID 8789261, PMID 9169874, PMID 11544256, PMID 8196765, PMID 24374639, PMID 7608137, PMID 1332308, PMID 8972579, PMID 8203164

Pathway: Cardiolipin Biosynthesis CL(10:0/16:0/20:1(13Z)/26:1(9Z)) (SMP0004508, PW005306)